Pentose and glucuronate interconversions in Lactobacillus plantarum ZJ316
Subsystem of Path2Models BMID000000142548, a genome-scale metabolic model of Lactobacillus plantarum ZJ316. It holds 4 reactions and 3 genes.
The model assigns no subsystems; reactions are grouped by the KEGG pathway of their KEGG reaction, so a group may be only a fragment of its pathway. Arrows are two-way because the pipeline did not curate directions.

1. D-Ribulose-5-phosphate 3-epimerase, EC 5.1.3.1
   D-xylulose 5-phosphate(2-) ⇌ D-ribulose 5-phosphate(2-)  (intracellular)
   Genes: zj316_1615
   KEGG R01529

2. D-Ribitol-5-phosphate:NAD+ 2-oxidoreductase, EC 1.1.1.137
   H(+) + NADH(2-) + D-ribulose 5-phosphate(2-) ⇌ D-ribitol 5-phosphate(2-) + NAD(+)  (intracellular)
   Genes: zj316_1805
   KEGG R01524

3. D-Ribitol-5-phosphate:NADP+ 2-oxidoreductase, EC 1.1.1.137
   H(+) + D-ribulose 5-phosphate(2-) + NADPH ⇌ D-ribitol 5-phosphate(2-) + NADP(+)  (intracellular)
   Genes: zj316_1805
   KEGG R01525

4. UTP:alpha-D-glucose-1-phosphate uridylyltransferase, EC 2.7.7.9
   H(+) + diphosphate(3-) + UDP-D-glucose(2-) ⇌ H(+) + UTP (3-) + alpha-D-glucose 1-phosphate(2-)  (intracellular)
   Genes: zj316_0818
   KEGG R00289